AGORA2 Streptococcus agalactiae STIR CD 27: Tryptophan metabolism
Organism: Streptococcus agalactiae STIR CD 27
6 reactions and 6 genes.

1. 5-Hydroxy-L-Tryptophan Decarboxy-Lyase, EC 4.1.1.28
   5-hydroxy-L-tryptophan + H+ -> CO2 + Serotonin  (cytosol)
   Genes: SAG0131_RS115685 or WP_000019270.1

2. 5-Hydroxykynurenamine Decarboxy-Lyase, EC 4.1.1.28
   5-hydroxykynurenine + H+ -> 5-Hydroxykynurenamine + CO2  (cytosol)
   Genes: SAG0131_RS115685 or WP_000019270.1

3. Acetyl Coenzyme A C-Acetyltransferase, EC 2.3.1.9
   2 Acetyl-CoA <-> Acetoacetyl-CoA + CoA  (cytosol)
   Genes: SAG0131_RS114465 or (SAG0131_RS114465 or WP_000796107.1)

4. 5-(2-Formylethyl)-4,6-dihydroxypicolinate: NADP+ Oxidoreductase
   5-(beta-Formylethyl)-4,6-dihydroxypicolinate + H2O + NADP+ <-> 5-(beta-Carboxyethyl)-4,6-dihydroxypicolinate + 2 H+ + NADPH  (cytosol)
   Genes: SAG0131_RS111115 or WP_000542450.1

5. 5-(2-Formylethyl)-4,6-dihydroxypicolinate: NAD+ Oxidoreductase
   5-(beta-Formylethyl)-4,6-dihydroxypicolinate + H2O + NAD+ <-> 5-(beta-Carboxyethyl)-4,6-dihydroxypicolinate + 2 H+ + NADH  (cytosol)
   Genes: SAG0131_RS111115 or WP_000542450.1

6. L-Tryptophan Decarboxy-Lyase, EC 4.1.1.28
   H+ + L-tryptophan -> CO2 + Tryptamine  (cytosol)
   Genes: SAG0131_RS115685 or WP_000019270.1

Genes: SAG0131_RS115685, WP_000019270.1, SAG0131_RS114465, WP_000796107.1, SAG0131_RS111115, WP_000542450.1